One subsystem of Path2Models BMID000000141914, a genome-scale metabolic model of Brucella melitensis biotype 2 (strain ATCC 23457): 6 reactions and 21 genes.
The model assigns no subsystems; reactions are grouped by the KEGG pathway of their KEGG reaction, so a group may be only a fragment of its pathway. Arrows are two-way because the pipeline did not curate directions.

1. UDP-N-acetylmuramoyl-L-alanine:D-glutamate ligase(ADP-forming), EC 6.3.2.9
   H(+) + ADP + phosphate + UDP-N-acetylmuramoyl-L-alanyl-D-glutamate(4-) <=> UDP-N-acetylmuramoyl-L-alaninate(3-) + ATP + D-glutamate  (intracellular)
   Genes: BMEA_A1481 or MetaCyc_GJOX_1442_MONOMER
   KEGG R02783

2. glutamate racemase, EC 5.1.1.3
   L-glutamate <=> D-glutamate  (intracellular)
   Genes: BMEA_A1239 or MetaCyc_GJOX_1203_MONOMER
   KEGG R00260

3. UDP-N-acetylmuramate:L-alanine ligase (ADP-forming), EC 6.3.2.8
   H(+) + UDP-N-acetylmuramoyl-L-alaninate(3-) + ADP + phosphate <=> ATP + L-alanine zwitterion + UDP-N-acetyl-alpha-D-muramate  (intracellular)
   Genes: BMEA_A1478 or MetaCyc_GJOX_1439_MONOMER
   KEGG R03193

4. L-Glutamine amidohydrolase, EC 1.4.1.13, 1.4.7.1, 3.5.1.2, 3.5.1.38, 4.3.3.6, 6.3.5.4, 6.3.5.5
   H2O + L-glutamine zwitterion <=> NH4(+) + L-glutamate  (intracellular)
   Genes: BMEA_A1045 or BMEA_B0710 or BMEA_B0746 or MetaCyc_GJOX_2242_MONOMER or MetaCyc_GJOX_18_MONOMER or MetaCyc_GJOX_1495_MONOMER or MetaCyc_GJOX_1499_MONOMER
   KEGG R00256

5. L-glutamate:NAD+ oxidoreductase (deaminating), EC 1.4.1.2, 1.4.1.3, 1.4.1.4
   H2O + NAD(+) + L-glutamate <=> H(+) + NADH(2-) + NH4(+) + 2-oxoglutarate  (intracellular)
   Genes: BMEA_A1869 or BMEA_A0235 or BMEA_A0317 or BMEA_A1547 or BMEA_B0058 or BMEA_B0059 or MetaCyc_GJOX_224_MONOMER or MetaCyc_GJOX_1818_MONOMER
   KEGG R00243

6. L-Glutamate:NADP+ oxidoreductase (deaminating), EC 1.4.1.13, 1.4.1.2, 1.4.1.3, 1.4.1.4
   H2O + NADP(+) + L-glutamate <=> H(+) + NH4(+) + 2-oxoglutarate + NADPH  (intracellular)
   Genes: BMEA_A0235 or BMEA_A0317 or BMEA_A1547 or BMEA_A1869 or BMEA_B0058 or BMEA_B0059 or MetaCyc_GJOX_2242_MONOMER or MetaCyc_GJOX_224_MONOMER
   KEGG R00248

Genes: BMEA_A1869, BMEA_A0235, BMEA_A0317, BMEA_A1547, BMEA_B0058, BMEA_B0059, MetaCyc_GJOX_224_MONOMER, MetaCyc_GJOX_1818_MONOMER, MetaCyc_GJOX_2242_MONOMER, BMEA_A1478, MetaCyc_GJOX_1439_MONOMER, BMEA_A1481, MetaCyc_GJOX_1442_MONOMER, BMEA_A1239, MetaCyc_GJOX_1203_MONOMER, BMEA_A1045, BMEA_B0710, BMEA_B0746, MetaCyc_GJOX_18_MONOMER, MetaCyc_GJOX_1495_MONOMER, MetaCyc_GJOX_1499_MONOMER

Subsystem: D-Glutamine and D-glutamate metabolism